Glyoxylate and dicarboxylate metabolism in an organism or community that the file does not name
Subsystem of AAA028G02_SEED_model (joshamilton/Hamilton_acI_2017), a genome-scale metabolic model of an organism or community that the file does not name. It holds 3 reactions and 3 genes.
The model file names no subsystems; reactions are grouped by the subsystem or pathway that their identifiers have in BiGG, VMH, KEGG or MetaCyc, so a group may be only a fragment of its pathway.

- 2 H2O2 → 2 H2O + O2 in the cytosol_0. hydrogen-peroxide:hydrogen-peroxide oxidoreductase (EC 1.11.1.6), encoded by AAA028G02_CDS_1692.
- 10-Formyltetrahydrofolate + H2O → H+ + Tetrahydrofolate + Formate in the cytosol_0. 10-Formyltetrahydrofolate amidohydrolase (EC 3.5.1.10), encoded by AAA028G02_CDS_1821.
- Isocitrate ⇌ Succinate + Glyoxalate in the cytosol_0. Isocitrate glyoxylate-lyase (EC 4.1.3.1), encoded by AAA028G02_CDS_2618.

Genes: AAA028G02_CDS_1692, AAA028G02_CDS_1821, AAA028G02_CDS_2618